Vitamin B2 metabolism in Escherichia coli DEC3D
Subsystem of AGORA2 Escherichia coli DEC3D, a genome-scale metabolic model of Escherichia coli DEC3D, version 2.01. It holds 15 reactions and 19 genes.

1. 3,4-Dihydroxy-2-butanone-4-phosphate synthase (DB4PS), EC 4.1.99.12
   D-ribulose 5-phosphate(2-) → 3,4-dihydroxy-2-butanone 4-phosphate + Formate + H+  (cytosol)
   Genes: 868146.3.3977_6.peg

2. riboflavin synthase (RBFSa), EC 2.5.1.9
   4-(1-D-Ribitylamino)-5-aminouracil + 3,4-dihydroxy-2-butanone 4-phosphate → 6,7-Dimethyl-8-(1-D-ribityl)lumazine + 2 H2O + phosphate  (cytosol)
   Genes: 868146.3.441_8.peg

3. riboflavin synthase (RBFSb), EC 2.5.1.9
   2 6,7-Dimethyl-8-(1-D-ribityl)lumazine → 4-(1-D-Ribitylamino)-5-aminouracil + Riboflavin  (cytosol)
   Genes: 868146.3.2274_10.peg

4. Riboflavin Kinase (RBFK), EC 2.7.1.26
   ATP + Riboflavin → ADP + FMN + H+  (cytosol)
   Genes: 868146.3.19_19_17.peg

5. Acid Phosphatase (FMN) (ACP1_FMN_), EC 3.1.3.2
   FMN + H2O → phosphate + Riboflavin  (cytosol)
   Genes: WP_000985542.1 or WP_000114286.1

6. FMN Adenylyltransferase (FMNAT), EC 2.7.7.2
   ATP + FMN + H+ → FAD + Diphosphate  (cytosol)
   Genes: 868146.3.19_19_17.peg

7. FMN reductase (FMNRx), EC 1.5.1.29
   FMN + H+ + NADH → Reduced FMN + NAD+  (cytosol)
   Genes: WP_001028088.1 or BC43_RS19820

8. diaminohydroxyphosphoribosylaminopryrimidine deaminase (25drapp) (DHPPDA2), EC 3.5.4.26
   2,5-Diamino-6-(ribosylamino)-4-(3H)-pyrimidinone 5-phosphate + H2O + H+ → 5-Amino-6-(5-phosphoribosylamino)uracil + Ammonium  (cytosol)
   Genes: 868146.3.440_2_5.peg

9. 5-amino-6-(5-phosphoribosylamino)uracil reductase (APRAUR), EC 1.1.1.193
   5-Amino-6-(5-phosphoribosylamino)uracil + H+ + NADPH → 5-Amino-6-(5-phosphoribitylamino)uracil + NADP+  (cytosol)
   Genes: 868146.3.440_2_5.peg

10. pyrimidine phosphatase (PMDPHT), EC 3.1.3.-
   5-Amino-6-(5-phosphoribitylamino)uracil + H2O → 4-(1-D-Ribitylamino)-5-aminouracil + phosphate  (cytosol)
   Genes: WP_001302045.1

11. Ferroxidase (FERO), EC 1.16.3.1
   4 Fe2+ + 4 H+ + O2 → 4 Fe3+ + 2 H2O  (cytosol)
   Genes: BC43_RS20455

12. GTP cyclohydrolase II (GTPCII), EC 3.5.4.25
   GTP + 3 H2O → 2,5-Diamino-6-hydroxy-4-(5-phosphoribosylamino)-pyrimidine + Formate + 2 H+ + Diphosphate  (cytosol)
   Genes: 868146.3.2111.peg

13. diaminohydroxyphosphoribosylaminopyrimidine deaminase (DHPPDA), EC 3.5.4.26
   2,5-Diamino-6-hydroxy-4-(5-phosphoribosylamino)-pyrimidine + H2O + H+ → 5-Amino-6-(5-phosphoribosylamino)uracil + Ammonium  (cytosol)
   Genes: (BC43_RS22385 and BC43_RS22385) or (BC43_RS08000 or WP_000012247.1)

14. GTP diphosphokinase (GTPDPK), EC 2.7.6.5
   ATP + GTP → AMP + Guanosine 3-diphosphate 5-triphosphate + H+  (cytosol)
   Genes: BC43_RS08525 or BC43_RS04160 or WP_000226815.1

15. 5-Nucleotidase (dTMP) (NTD5_a), EC 3.1.3.35, 3.1.3.5, 3.1.3.89
   H2O + NMN → phosphate + N-Ribosylnicotinamide  (cytosol)
   Genes: BC43_RS22065

Genes: WP_000985542.1, WP_000114286.1, 868146.3.440_2_5.peg, 868146.3.3977_6.peg, BC43_RS22385, BC43_RS08000, WP_000012247.1, BC43_RS20455, 868146.3.19_19_17.peg, WP_001028088.1, BC43_RS19820, 868146.3.2111.peg, BC43_RS08525, BC43_RS04160, WP_000226815.1, BC43_RS22065, WP_001302045.1, 868146.3.441_8.peg, 868146.3.2274_10.peg